MetaCyc:2-carboxy-1,4-naphthoquinol biosynthesis in Arabidopsis thaliana
Subsystem of Model Exported from COBRA Toolbox (emilpaulitz/PCM), a genome-scale metabolic model of Arabidopsis thaliana. It holds 7 reactions and 6 genes.

1. chorismate hydroxymutase, EC 5.4.4.2
   2 H+, proton + Chorismate <-> Isochorismate  (chloroplast)
   Genes: ICS2 [At1g18870] or EDS16 [At1g74710]
   Rhea 18985, 18986; KEGG R01717; MetaNetX MNXR100784

2. 2-succinyl-5-enolpyruvyl-6-hydroxy-3-cyclohexene-1-carboxylate synthase, EC 2.2.1.9
   alpha-Ketoglutarate, 2-Oxoglutarate + 2 H+, proton + Isochorismate -> CO2, carbon dioxide + 2-Succinyl-5-enolpyruvyl-6-hydroxy-3-cyclohexene-1-carboxylate  (chloroplast)
   Genes: At1g68890/At1g68900
   Rhea 25593, 25594; KEGG R08165; MetaNetX MNXR146404
   Note: Imported from aragem model, gpr from Uniprot

3. 2-succinyl-6-hydroxy-2,4-cyclohexadiene-1-carboxylate synthase, EC 4.2.99.20
   2-Succinyl-5-enolpyruvyl-6-hydroxy-3-cyclohexene-1-carboxylate -> Pyruvate + H+, proton + (1R,6R)-6-Hydroxy-2-succinylcyclohexa-2,4-diene-1-carboxylate  (chloroplast)
   Genes: At1g68890/At1g68900
   Rhea 25597, 25598; KEGG R08166; MetaNetX MNXR150168
   Note: Imported from aragem model, gpr from Uniprot

4. O-succinylbenzoate:CoA ligase (AMP-forming), EC 6.2.1.26
   Adenosine 5-triphosphate + CoA + 3 H+, proton + 2-Succinylbenzoate -> Diphosphate, Pyrophosphate + Adenosine 5-monophosphate + 2-Succinylbenzoyl-CoA  (chloroplast)
   Genes: AAE14 [At1g30520]
   Rhea 17009, 17010; KEGG R04030; MetaNetX MNXR146487
   Note: Imported from aragem model, gpr from Uniprot

5. 4-(2-carboxyphenyl)-4-oxobutanoyl-CoA dehydratase (cyclizing), EC 4.1.3.36
   2-Succinylbenzoyl-CoA -> H2O, water + 1,4-Dihydroxy-2-naphthoyl-CoA  (chloroplast)
   Genes: GRMZM2G060156_T01.CDS or GRMZM2G060156_T02.CDS
   Rhea 26562, 26563; KEGG R07263; MetaNetX MNXR110946
   Note: Evidence and GPR from Uniprot or BRENDA

6. 1,4-dihydroxy-2-naphthoyl-CoA hydrolase, EC 3.1.2.28
   H2O, water + 1,4-Dihydroxy-2-naphthoyl-CoA <-> CoA + 4 H+, proton + 1,4-Dihydroxy-2-naphthoate  (chloroplast)
   Genes: unknown gene
   Rhea 26309, 26310; KEGG R07262; MetaNetX MNXR159798

7. (1R,6R)-6-hydroxy-2-succinylcyclohexa-2,4-diene-1-carboxylate hydrolyase (2-succinylbenzoate-forming), EC 4.2.1.113
   (1R,6R)-6-Hydroxy-2-succinylcyclohexa-2,4-diene-1-carboxylate -> H2O, water + 2-Succinylbenzoate  (chloroplast)
   Genes: At1g68890/At1g68900
   Rhea 10196, 10197; KEGG R04031; MetaNetX MNXR148517
   Note: Imported from aragem model, gpr from Uniprot